A KEGG organism pathway
Organism: Campylobacter coli OR12 (Prokaryotes > Bacteria > Campylobacterota > Campylobacter)
The steps and any description are KEGG's general ones. This genome's genes are matched to them by orthology.

## Reactions
  Succinate <=> Fumarate. Quinone + Succinate <=> Hydroquinone + Fumarate (R02164, EC 1.3.5.1). Catalysed by succinate dehydrogenase flavoprotein subunit: frdA (ATE51_03396); succinate dehydrogenase iron-sulfur subunit: frdB (ATE51_03394); succinate dehydrogenase subunit C: frdC (ATE51_03398).
  Pyruvate => (S)-2-Acetolactate. (S)-2-Acetolactate + CO2 <=> 2 Pyruvate (R00226, EC 2.2.1.6). Catalysed by acetolactate synthase I/II/III large subunit: ilvB (ATE51_01010); acetolactate synthase I/III small subunit: ilvH (ATE51_01012).
  Pyruvate => Acetyl-CoA. 2 Reduced ferredoxin + Acetyl-CoA + CO2 + 2 H+ <=> 2 Oxidized ferredoxin + Pyruvate + CoA (R01196, EC 1.2.7.1, 1.2.7.11). Catalysed by 2-oxoglutarate/2-oxoacid ferredoxin oxidoreductase subunit alpha: korA (ATE51_03136); 2-oxoglutarate/2-oxoacid ferredoxin oxidoreductase subunit beta: korB (ATE51_03134); pyruvate-ferredoxin/flavodoxin oxidoreductase: nifJ (ATE51_00620).
  (S)-3-Hydroxybutanoyl-CoA <=> Acetoacetyl-CoA. (S)-3-Hydroxybutanoyl-CoA + NADP+ <=> Acetoacetyl-CoA + NADPH + H+ (R01976, EC 1.1.1.157). Catalysed by 3-hydroxybutyryl-CoA dehydrogenase: ATE51_00918.

This pathway is Butanoate metabolism - Campylobacter coli OR12.
KEGG pathway ccoo00650
Class: Metabolism > Carbohydrate metabolism
